Cardiolipin Biosynthesis CL(16:1(9Z)/18:1(11Z)/18:2(9Z,12Z)/20:1(11Z)) (SMP0098890, PW099913)

Organism: Drosophila melanogaster
Category: Metabolic

Reactions and transport
1. NADH + Dihydroxyacetone phosphate + Hydrogen Ion => NAD + Glycerol 3-phosphate; enzyme: Glycerol-3-phosphate dehydrogenase [NAD(+)], cytoplasmic (Gpdh)
2. Palmitoleyl-CoA + Glycerol 3-phosphate => Coenzyme A + LPA(16:1(9Z)/0:0); enzyme: BcDNA.GH07066 (mino)
3. LPA(16:1(9Z)/0:0) + cis-Vaccenoyl-CoA => Coenzyme A + PA(16:1(9Z)/18:1(11Z)); enzyme: 1-acyl-sn-glycerol-3-phosphate acyltransferase (Agpat1)
4. Transport: PA(16:1(9Z)/18:1(11Z)) [Mitochondrial Outer Membrane] => PA(16:1(9Z)/18:1(11Z)) [Mitochondrial Inner Membrane]
5. PA(16:1(9Z)/18:1(11Z)) + Cytidine triphosphate => CDP-DG(16:1(9Z)/18:1(11Z)) + Pyrophosphate; enzyme: Phosphatidate cytidylyltransferase (CdsA-RA); EC 2.7.7.41
6. CDP-DG(16:1(9Z)/18:1(11Z)) + Glycerol 3-phosphate => Cytidine monophosphate + PGP(16:1(9Z)/18:1(11Z)); enzyme: CDP-diacylglycerol--glycerol-3-phosphate 3-phosphatidyltransferase (PL D); EC 2.7.8.5
7. Water + PGP(16:1(9Z)/18:1(11Z)) => PG(16:1(9Z)/18:1(11Z)) + Phosphate; enzyme: Phosphatidylglycerophosphatase and protein-tyrosine phosphatase 1 (PTPMT1)
8. CDP-DG(18:2(9Z,12Z)/20:1(11Z)) + PG(16:1(9Z)/18:1(11Z)) => Cytidine monophosphate + CL(16:1(9Z)/18:1(11Z)/18:2(9Z,12Z)/20:1(11Z)); enzyme: Probable cardiolipin synthase (CMP-forming) (CLS)

Linked pathways
Glycolysis via Dihydroxyacetone phosphate

Proteins
Phosphatidate cytidylyltransferase (CdsA-RA, B6IDT4); BcDNA.GH07066 (mino, Q9Y137); 1-acyl-sn-glycerol-3-phosphate acyltransferase (Agpat1, Q9VYJ4); Glycerol-3-phosphate dehydrogenase [NAD(+)], cytoplasmic (Gpdh, Q9VML0); CDP-diacylglycerol--glycerol-3-phosphate 3-phosphatidyltransferase (PL D, Q9VE36); Phosphatidylglycerophosphatase and protein-tyrosine phosphatase 1 (PTPMT1, Q9VCI6); Probable cardiolipin synthase (CMP-forming) (CLS, Q9VBN4)

Metabolites
CDP-DG(16:1(9Z)/18:1(11Z)); CDP-DG(18:2(9Z,12Z)/20:1(11Z)); CL(16:1(9Z)/18:1(11Z)/18:2(9Z,12Z)/20:1(11Z)); Coenzyme A; Cytidine monophosphate; Cytidine triphosphate; Dihydroxyacetone phosphate; Glycerol 3-phosphate; Hydrogen Ion; LPA(16:1(9Z)/0:0); NAD; NADH; PA(16:1(9Z)/18:1(11Z)); PG(16:1(9Z)/18:1(11Z)); PGP(16:1(9Z)/18:1(11Z)); Palmitoleyl-CoA; Phosphate; Pyrophosphate; Water; cis-Vaccenoyl-CoA

Description
Cardiolipin (CL) is an important component of the inner mitochondrial membrane where it constitutes about 20% of the total lipid composition. It is essential for the optimal function of numerous enzymes that are involved in mitochondrial energy metabolism (Wikipedia). Cardiolipin biosynthesis occurs mainly in the mitochondria, but there also exists an alternative synthesis route for CDP-diacylglycerol that takes place in the endoplasmic reticulum. This second route may supplement this pathway. All membrane-localized enzymes are coloured dark green in the image. First, dihydroxyacetone phosphate (or glycerone phosphate) from glycolysis is used by the cytosolic enzyme glycerol-3-phosphate dehydrogenase [NAD(+)] to synthesize sn-glycerol 3-phosphate. Second, the mitochondrial outer membrane enzyme glycerol-3-phosphate acyltransferase esterifies an acyl-group to the sn-1 position of sn-glycerol 3-phosphate to form 1-acyl-sn-glycerol 3-phosphate (lysophosphatidic acid or LPA). Third, the enzyme 1-acyl-sn-glycerol-3-phosphate acyltransferase converts LPA into phosphatidic acid (PA or 1,2-diacyl-sn-glycerol 3-phosphate) by esterifying an acyl-group to the sn-2 position of the glycerol backbone. PA is then transferred to the inner mitochondrial membrane to continue cardiolipin synthesis. Fourth, magnesium-dependent phosphatidate cytidylyltransferase catalyzes the conversion of PA into CDP-diacylglycerol. Fifth, CDP-diacylglycerol--glycerol-3-phosphate 3-phosphatidyltransferase synthesizes phosphatidylglycerophosphate (PGP). Sixth, phosphatidylglycerophosphatase and protein-tyrosine phosphatase dephosphorylates PGP to form phosphatidylglycerol (PG). Last, cardiolipin synthase catalyzes the synthesis of cardiolipin by transferring a phosphatidyl group from a second CDP-diacylglycerol to PG. It requires a divalent metal cation cofactor.